Pyruvate metabolism in Escherichia coli PA32
Subsystem of AGORA2 Escherichia coli PA32, a genome-scale metabolic model of Escherichia coli PA32, version 2.01. It holds 24 reactions and 34 genes.

reaction | equation | compartment | EC | gene rule | PMID
ACALD: acetaldehyde dehydrogenase (acetylating) | Acetaldehyde + CoA + NAD+ <=> Acetyl-CoA + H+ + NADH | cytosol | 1.2.1.10 | ECPA32_RS09630 or ECPA32_RS16660 | -
ACCOACL: Acetyl-CoA:carbon-dioxide ligase (ADP-forming) | Acetyl-CoA + Carboxybiotin-carboxyl-carrier protein => Holocarboxylase (biotin covalent bound to Lys residue of apoC) + Malonyl-CoA | cytosol | 6.4.1.2 | ECPA32_RS23435 and ECPA32_RS10450 | -
POR4: Pyruvate-flavodoxin oxidoreductase (EC 1.2.7.-) | Acetyl-CoA + CO2 + Reduced ferredoxin <=> CoA + Oxidized ferredoxin + H+ + Pyruvate | cytosol | 1.2.7.1 | ECPA32_RS15685 | -
LDH_D: D-Lactate Dehydrogenase | D-lactate + NAD+ <=> H+ + NADH + Pyruvate | cytosol | 1.1.1.28 | ECPA32_RS15675 or ECPA32_RS11335 | -
PFL: pyruvate formate lyase | CoA + Pyruvate => Acetyl-CoA + Formate | cytosol | 2.3.1.54 | (ECPA32_RS02160 or ECPA32_RS06445) or (ECPA32_RS02155 or ECPA32_RS20150 or ECPA32_RS19750) | -
PTAr: phosphotransacetylase | Acetyl-CoA + phosphate <=> Acetyl phosphate + CoA | cytosol | 2.3.1.8 | ECPA32_RS10545 | -
ACKr: acetate kinase | Acetate + ATP <=> Acetyl phosphate + ADP | cytosol | 2.7.2.1 | ECPA32_RS10550 or ECPA32_RS06440 | -
ACYP_2: acylphosphatase (2) | Acetyl phosphate + H2O => Acetate + H+ + phosphate | cytosol | 3.6.1.7 | ECPA32_RS19430 | -
FHL: Formate-hydrogen lyase | Formate + H+ => CO2 + Hydrogen | cytosol | 1.2.1.2, 1.12.1.2 | - | -
POX: pyruvate oxidase | H2O + Pyruvate + Ubiquinone-8 => Acetate + CO2 + Ubiquinol-8 | cytosol | 1.2.2.2 | ECPA32_RS19885 | -
AKGS: 2-Oxogluterate synthase | CO2 + NADH + Succinyl-CoA => 2-Oxoglutarate + CoA + NAD+ | cytosol | 1.2.4.2, 1.8.1.4, 2.3.1.61 | ECPA32_RS20900 or ECPA32_RS20895 | -
ALCD19: alcohol dehydrogenase (glycerol) | D-Glyceraldehyde + H+ + NADH <=> Glycerol + NAD+ | cytosol | 1.1.1.1 | ECPA32_RS04110 or ECPA32_RS15315 or ECPA32_RS22740 or ECPA32_RS16660 or ECPA32_RS00615 | -
LCADi: Lactaldehyde Dehydrogenase | H2O + (S)-lactaldehyde + NAD+ => 2 H+ + L-lactate + NADH | cytosol | 1.2.1.22 | ECPA32_RS04120 or ECPA32_RS15595 | -
L_LACD: L-Lactate dehydrogenase, irreversible | 2 Ferricytochrome c + L-lactate => 2 Ferrocytochrome C + 2 H+ + Pyruvate | cytosol | - | ECPA32_RS04040 | -
L_LACD2: L-Lactate dehydrogenase (ubiquinone) | L-lactate + Ubiquinone-8 => Pyruvate + Ubiquinol-8 | cytosol | 1.1.2.3 | ECPA32_RS04040 | -
L_LACD3: L-Lactate dehydrogenase (menaquinone) | L-lactate + Menaquinone 8 => Menaquinol 8 + Pyruvate | cytosol | 1.1.2.3 | ECPA32_RS04040 | -
ME2: Malic Enzyme (NADP) | L-malate + NADP+ => CO2 + NADPH + Pyruvate | cytosol | 1.1.1.40 | ECPA32_RS09590 | -
PPCr: phosphoenolpyruvate carboxylase, reversible | H+ + Oxaloacetate + phosphate <=> CO2 + H2O + Phosphoenolpyruvate | cytosol | 4.1.1.31 | ECPA32_RS02135 | -
DHAPT: Dihydroxyacetone phosphotransferase | glycerone + Phosphoenolpyruvate => Dihydroxyacetone phosphate + Pyruvate | cytosol | 2.7.1.121 | ECPA32_RS16860 or ECPA32_RS16860 or ECPA32_RS16860 or ECPA32_RS16855 or ECPA32_RS16860 or ECPA32_RS16850 | -
MGSA: Methylglyoxal Synthase | Dihydroxyacetone phosphate => methylglyoxal + phosphate | cytosol | 4.2.3.3 | ECPA32_RS19460 | -
LGTHL: Lactoylglutathione Lyase | Reduced glutathione + methylglyoxal => (R)-S-lactoylglutathionate(1-) | cytosol | 4.4.1.5 | ECPA32_RS14140 | -
GLYOX: Hydroxyacylglutathione Hydrolase | H2O + (R)-S-lactoylglutathionate(1-) => Reduced glutathione + H+ + D-lactate | cytosol | 3.1.2.6 | ECPA32_RS23300 | -
D_LACD: D-Lactate dehydrogenase irreversible | 2 Ferricytochrome c + D-lactate => 2 Ferrocytochrome C + 2 H+ + Pyruvate | cytosol | 1.1.2.4, 1.1.2.5 | ECPA32_RS11335 or ECPA32_RS15675 | -
LDH_D2: D-lactate dehydrogenase | D-lactate + Ubiquinone-8 => Pyruvate + Ubiquinol-8 | cytosol | 1.1.2.4 | ECPA32_RS11335 or ECPA32_RS15675 | -

Genes: ECPA32_RS09630, ECPA32_RS16660, ECPA32_RS23435, ECPA32_RS10450, ECPA32_RS10550, ECPA32_RS06440, ECPA32_RS19430, ECPA32_RS20900, ECPA32_RS20895, ECPA32_RS04110, ECPA32_RS15315, ECPA32_RS22740, ECPA32_RS00615, ECPA32_RS16860, ECPA32_RS16855, ECPA32_RS16850, ECPA32_RS11335, ECPA32_RS15675, ECPA32_RS23300, ECPA32_RS04120, ECPA32_RS15595, ECPA32_RS14140, ECPA32_RS04040, ECPA32_RS09590, ECPA32_RS19460, ECPA32_RS02160, ECPA32_RS06445, ECPA32_RS02155, ECPA32_RS20150, ECPA32_RS19750, ECPA32_RS15685, ECPA32_RS19885, ECPA32_RS02135, ECPA32_RS10545